Cardiolipin Biosynthesis CL(20:4(5Z,8Z,11Z,14Z)/18:0/20:4(5Z,8Z,11Z,14Z)/18:1(11Z)) (SMP0029618, PW030495)

Organism: Homo sapiens
Category: Metabolic

Description
Cardiolipin (CL) is an important component of the inner mitochondrial membrane where it constitutes about 20% of the total lipid composition. It is essential for the optimal function of numerous enzymes that are involved in mitochondrial energy metabolism. (Wikipedia) Cardiolipin biosynthesis occurs mainly in the mitochondria, but there also exists an alternative synthesis route for CDP-diacylglycerol that takes place in the endoplasmic reticulum. This second route may supplement this pathway. All membrane-localized enzymes are coloured dark green in the image. First, dihydroxyacetone phosphate (or glycerone phosphate) from glycolysis is used by the cytosolic enzyme glycerol-3-phosphate dehydrogenase [NAD(+)] to synthesize sn-glycerol 3-phosphate. Second, the mitochondrial outer membrane enzyme glycerol-3-phosphate acyltransferase esterifies an acyl-group to the sn-1 position of sn-glycerol 3-phosphate to form 1-acyl-sn-glycerol 3-phosphate (lysophosphatidic acid or LPA). Third, the enzyme 1-acyl-sn-glycerol-3-phosphate acyltransferase converts LPA into phosphatidic acid (PA or 1,2-diacyl-sn-glycerol 3-phosphate) by esterifying an acyl-group to the sn-2 position of the glycerol backbone. PA is then transferred to the inner mitochondrial membrane to continue cardiolipin synthesis. Fourth, magnesium-dependent phosphatidate cytidylyltransferase catalyzes the conversion of PA into CDP-diacylglycerol. Fifth, CDP-diacylglycerol--glycerol-3-phosphate 3-phosphatidyltransferase synthesizes phosphatidylglycerophosphate (PGP). Sixth, phosphatidylglycerophosphatase and protein-tyrosine phosphatase dephosphorylates PGP to form phosphatidylglycerol (PG). Last, cardiolipin synthase catalyzes the synthesis of cardiolipin by transferring a phosphatidyl group from a second CDP-diacylglycerol to PG. It requires a divalent metal cation cofactor.

Reactions and transport
1. NADH + Dihydroxyacetone phosphate + Hydrogen Ion => NAD + Glycerol 3-phosphate; catalyst: Glycerol-3-phosphate dehydrogenase [NAD(+)], cytoplasmic (GPD1)
2. Arachidonyl-CoA + Glycerol 3-phosphate => Coenzyme A + LPA(20:4(5Z,8Z,11Z,14Z)/0:0); catalyst: Glycerol-3-phosphate acyltransferase 1, mitochondrial (GPAM)
3. Stearoyl-CoA + LPA(20:4(5Z,8Z,11Z,14Z)/0:0) => Coenzyme A + PA(20:4(5Z,8Z,11Z,14Z)/18:0); catalyst: 1-acyl-sn-glycerol-3-phosphate acyltransferase epsilon (AGPAT5)
4. Cytidine triphosphate + PA(20:4(5Z,8Z,11Z,14Z)/18:0) => CDP-DG(20:4(5Z,8Z,11Z,14Z)/18:0) + Pyrophosphate; catalyst: Phosphatidate cytidylyltransferase 2 (CDS2); EC 2.7.7.41
5. CDP-DG(20:4(5Z,8Z,11Z,14Z)/18:0) + Glycerol 3-phosphate => Cytidine monophosphate + PGP(20:4(5Z,8Z,11Z,14Z)/18:0); catalyst: CDP-diacylglycerol--glycerol-3-phosphate 3-phosphatidyltransferase, mitochondrial (PGS1); EC 2.7.8.5
6. Water + PGP(20:4(5Z,8Z,11Z,14Z)/18:0) => PG(20:4(5Z,8Z,11Z,14Z)/18:0) + Phosphate; catalyst: Phosphatidylglycerophosphatase and protein-tyrosine phosphatase 1 (PTPMT1)
7. CDP-DG(20:4(5Z,8Z,11Z,14Z)/18:1(11Z)) + PG(20:4(5Z,8Z,11Z,14Z)/18:0) => Cytidine monophosphate + CL(20:4(5Z,8Z,11Z,14Z)/18:0/20:4(5Z,8Z,11Z,14Z)/18:1(11Z)); catalyst: Cardiolipin synthase (CRLS1)

Linked pathways
Glycolysis via Dihydroxyacetone phosphate

Proteins
Phosphatidate cytidylyltransferase 2 (CDS2, O95674); Cardiolipin synthase (CRLS1, Q9UJA2); CDP-diacylglycerol--glycerol-3-phosphate 3-phosphatidyltransferase, mitochondrial (PGS1, Q32NB8); Glycerol-3-phosphate acyltransferase 1, mitochondrial (GPAM, Q9HCL2); Glycerol-3-phosphate dehydrogenase [NAD(+)], cytoplasmic (GPD1, P21695); Phosphatidylglycerophosphatase and protein-tyrosine phosphatase 1 (PTPMT1, Q8WUK0); 1-acyl-sn-glycerol-3-phosphate acyltransferase epsilon (AGPAT5, Q9NUQ2)

Metabolites
Arachidonyl-CoA; CDP-DG(20:4(5Z,8Z,11Z,14Z)/18:0); CDP-DG(20:4(5Z,8Z,11Z,14Z)/18:1(11Z)); CL(20:4(5Z,8Z,11Z,14Z)/18:0/20:4(5Z,8Z,11Z,14Z)/18:1(11Z)); Coenzyme A; Cytidine monophosphate; Cytidine triphosphate; Dihydroxyacetone phosphate; Glycerol 3-phosphate; Hydrogen Ion; LPA(20:4(5Z,8Z,11Z,14Z)/0:0); NAD; NADH; PA(20:4(5Z,8Z,11Z,14Z)/18:0); PG(20:4(5Z,8Z,11Z,14Z)/18:0); PGP(20:4(5Z,8Z,11Z,14Z)/18:0); Phosphate; Pyrophosphate; Stearoyl-CoA; Water

References
PMID 16678169, PMID 21173190, PMID 22409430, PMID 18238778, PMID 16460752, PMID 24549054, PMID 7772607, PMID 14702039, PMID 17974005